Valine, leucine and isoleucine biosynthesis in Cellulosilyticum lentocellum (strain ATCC 49066 / DSM 5427 / NCIMB 11756 / RHM5)
Subsystem of Path2Models BMID000000142035, a genome-scale metabolic model of Cellulosilyticum lentocellum (strain ATCC 49066 / DSM 5427 / NCIMB 11756 / RHM5). It holds 25 reactions and 27 genes.
The model assigns no subsystems; reactions are grouped by the KEGG pathway of their KEGG reaction, so a group may be only a fragment of its pathway. Arrows are two-way because the pipeline did not curate directions.

1. R03898 (MNXR15483_i), EC 4.2.1.35
   H2O + citraconate(2-) <=> D-erythro-3-methylmalate(2-)  (intracellular)
   Genes: Clole_2852

2. (2R,3S)-3-methylmalate:NAD+ oxidoreductase (MNXR14719_i), EC 1.1.1.85, 1.1.1.n5
   NADH(2-) + CO(2) + 2-oxobutanoate <=> D-erythro-3-methylmalate(2-) + NAD(+)  (intracellular)
   Genes: Clole_2850

3. 3-Isopropylmalate:NAD+ oxidoreductase (MNXR3132_i), EC 1.1.1.85
   H(+) + NADH(2-) + (2S)-2-isopropyl-3-oxosuccinate(2-) <=> NAD(+) + (2R,3S)-3-isopropylmalate(2-)  (intracellular)
   Genes: Clole_2850 or MetaCyc_GIWK_2964_MONOMER

4. 3-Isopropylmalate hydro-lyase (MNXR3133_i), EC 4.2.1.33
   (2R,3S)-3-isopropylmalate(2-) <=> 2-isopropylmaleate(2-) + H2O  (intracellular)
   Genes: Clole_2852 or MetaCyc_GIWK_3832_MONOMER

5. 2-Isopropylmalate hydro-lyase (MNXR3134_i), EC 4.2.1.33
   (2S)-2-isopropylmalate(2-) <=> 2-isopropylmaleate(2-) + H2O  (intracellular)
   Genes: Clole_2852 or MetaCyc_GIWK_3832_MONOMER

6. L-leucine:NAD+ oxidoreductase (deaminating) (MNXR5732_i), EC 1.4.1.9
   H(+) + NADH(2-) + NH4(+) + 4-methyl-2-oxopentanoate <=> L-leucine zwitterion + H2O + NAD(+)  (intracellular)
   Genes: Clole_2849

7. L-Leucine:2-oxoglutarate aminotransferase (MNXR31792_i), EC 2.6.1.42, 2.6.1.6, 2.6.1.67
   4-methyl-2-oxopentanoate + L-glutamate <=> L-leucine zwitterion + 2-oxoglutarate  (intracellular)
   Genes: Clole_2849 or MetaCyc_GIWK_2963_MONOMER

8. L-Valine:2-oxoglutarate aminotransferase (MNXR32586_i), EC 2.6.1.42, 2.6.1.6
   3-methyl-2-oxobutanoate + L-glutamate <=> L-valine zwitterion + 2-oxoglutarate  (intracellular)
   Genes: Clole_2849 or MetaCyc_GIWK_2963_MONOMER

9. L-Isoleucine:2-oxoglutarate aminotransferase (MNXR31743_i), EC 2.6.1.42, 2.6.1.67
   2-oxoglutarate + L-isoleucine zwitterion <=> (S)-3-methyl-2-oxovalerate + L-glutamate  (intracellular)
   Genes: Clole_2849 or MetaCyc_GIWK_2963_MONOMER

10. (R)-2,3-Dihydroxy-3-methylpentanoate hydro-lyase (MNXR1536_i), EC 4.2.1.9
   H2O + (S)-3-methyl-2-oxovalerate <=> (2R,3R)-2,3-dihydroxy-3-methylpentanoate  (intracellular)
   Genes: Clole_2848 or MetaCyc_GIWK_2962_MONOMER

11. (R)-2,3-Dihydroxy-3-methylpentanoate:NADP+ oxidoreductase (isomerizing) (MNXR15892_i), EC 1.1.1.86
   H(+) + (R)-3-hydroxy-3-methyl-2-oxopentanoate + NADPH <=> (2R,3R)-2,3-dihydroxy-3-methylpentanoate + NADP(+)  (intracellular)
   Genes: Clole_2857

12. (R)-2,3-Dihydroxy-3-methylbutanoate:NADP+ oxidoreductase (isomerizing) (MNXR15675_i), EC 1.1.1.86
   H(+) + 3-hydroxy-3-methyl-2-oxobutanoate + NADPH <=> NADP(+) + 2,3-dihydroxy-3-methylbutanoate  (intracellular)
   Genes: Clole_2857

13. 2,3-Dihydroxy-3-methylbutanoate hydro-lyase (MNXR1535_i), EC 4.2.1.9
   2,3-dihydroxy-3-methylbutanoate <=> H2O + 3-methyl-2-oxobutanoate  (intracellular)
   Genes: Clole_2848 or MetaCyc_GIWK_2962_MONOMER

14. acetyl-CoA:3-methyl-2-oxobutanoate C-acetyltransferase (thioester-hydrolysing, carboxymethyl-forming) (MNXR3135_i), EC 2.3.3.13, 4.1.3.12
   H2O + acetyl-CoA(4-) + 3-methyl-2-oxobutanoate <=> H(+) + CoA + (2S)-2-isopropylmalate(2-)  (intracellular)
   Genes: Clole_0110 or Clole_2855 or Clole_2856 or MetaCyc_GIWK_152_MONOMER or MetaCyc_GIWK_2970_MONOMER

15. L-Valine:pyruvate aminotransferase (MNXR5342_i), EC 2.6.1.66
   3-methyl-2-oxobutanoate + L-alanine zwitterion <=> L-valine zwitterion + pyruvate  (intracellular)
   Genes: Clole_2849

16. pyruvate:2-oxobutanoate acetaldehydetransferase (decarboxylating) (MNXR385_i), EC 2.2.1.6, 4.1.3.18
   H(+) + 2-oxobutanoate + pyruvate <=> (S)-2-hydroxy-2-ethyl-3-oxobutanoate + CO(2)  (intracellular)
   Genes: Clole_1708 or Clole_2847 or Clole_2858 or Clole_2859 or MetaCyc_GIWK_2972_MONOMER or MetaCyc_GIWK_1812_MONOMER or MetaCyc_GIWK_2961_MONOMER or MetaCyc_GIWK_2973_MONOMER

17. (S)-2-Aceto-2-hydroxybutanoate:NADP+ oxidoreductase (isomerizing) (MNXR15893_i), EC 1.1.1.86, 5.4.99.3
   (S)-2-hydroxy-2-ethyl-3-oxobutanoate <=> (R)-3-hydroxy-3-methyl-2-oxopentanoate  (intracellular)
   Genes: Clole_2857

18. pyruvate:pyruvate acetaldehydetransferase (decarboxylating) (MNXR392_i), EC 2.2.1.6, 4.1.3.18
   H(+) + 2 pyruvate <=> CO(2) + 2-acetyllactate  (intracellular)
   Genes: Clole_1708 or Clole_2847 or Clole_2858 or Clole_2859 or MetaCyc_GIWK_2972_MONOMER or MetaCyc_GIWK_1812_MONOMER or MetaCyc_GIWK_2961_MONOMER or MetaCyc_GIWK_2973_MONOMER

19. 2-Acetolactate methylmutase (MNXR6714_i), EC 1.1.1.86, 5.4.99.3
   3-hydroxy-3-methyl-2-oxobutanoate <=> 2-acetyllactate  (intracellular)
   Genes: Clole_2857

20. R01652 (MNXR3962_i), EC 1.1.1.85
   H(+) + (2S)-2-isopropyl-3-oxosuccinate(2-) <=> CO(2) + 4-methyl-2-oxopentanoate  (intracellular)
   Genes: Clole_2850

21. R07399 (MNXR8806_i), EC 2.3.1.182
   H2O + acetyl-CoA(4-) + pyruvate <=> H(+) + CoA + D-citramalate(2-)  (intracellular)
   Genes: MetaCyc_GIWK_1423_MONOMER or MetaCyc_GIWK_2969_MONOMER

22. (R)-2-Methylmalate hydro-lyase (MNXR7636_i), EC 4.2.1.35
   H2O + citraconate(2-) <=> D-citramalate(2-)  (intracellular)
   Genes: Clole_2852 or MetaCyc_GIWK_2966_MONOMER

23. L-Valine:NAD+ oxidoreductase(deaminating) (MNXR14818_i), EC 1.4.1.23, 1.4.1.9
   H(+) + NADH(2-) + NH4(+) + 3-methyl-2-oxobutanoate <=> L-valine zwitterion + H2O + NAD(+)  (intracellular)
   Genes: Clole_2849

24. L-Isoleucine:NAD+ oxidoreductase(deaminating) (MNXR14982_i), EC 1.4.1.9
   H2O + L-isoleucine zwitterion + NAD(+) <=> H(+) + NADH(2-) + NH4(+) + (S)-3-methyl-2-oxovalerate  (intracellular)
   Genes: Clole_2849

25. L-threonine ammonia-lyase (2-oxobutanoate-forming) (MNXR5058_i), EC 4.3.1.19
   NH4(+) + 2-oxobutanoate <=> L-threonine zwitterion  (intracellular)
   Genes: Clole_1253 or MetaCyc_GIWK_1351_MONOMER

Genes: Clole_1253, MetaCyc_GIWK_1351_MONOMER, Clole_2849, MetaCyc_GIWK_2963_MONOMER, Clole_2852, Clole_2850, Clole_2857, MetaCyc_GIWK_3832_MONOMER, MetaCyc_GIWK_2964_MONOMER, Clole_0110, Clole_2855, Clole_2856, MetaCyc_GIWK_152_MONOMER, MetaCyc_GIWK_2970_MONOMER, Clole_2848, MetaCyc_GIWK_2962_MONOMER, Clole_1708, Clole_2847, Clole_2858, Clole_2859, MetaCyc_GIWK_2972_MONOMER, MetaCyc_GIWK_1812_MONOMER, MetaCyc_GIWK_2961_MONOMER, MetaCyc_GIWK_2973_MONOMER, MetaCyc_GIWK_2966_MONOMER, MetaCyc_GIWK_1423_MONOMER, MetaCyc_GIWK_2969_MONOMER